Mannheimia succiniciproducens MBEL55E (ModelSEED/ProjectNotebooks): Valine, leucine and isoleucine degradation
Organism: [Mannheimia] succiniciproducens MBEL55E
3 reactions and 1 gene.
The model file names no subsystems; reactions are grouped by the subsystem or pathway that their identifiers have in BiGG, VMH, KEGG or MetaCyc, so a group may be only a fragment of its pathway.

1. L-Valine:2-oxoglutarate aminotransferase, EC 2.6.1.42, 2.6.1.6
   2-Oxoglutarate + L-Valine <-> 3-Methyl-2-oxobutanoate + L-Glutamate  (cytosol)
   Genes: peg_840

2. L-Leucine:2-oxoglutarate aminotransferase, EC 2.6.1.42, 2.6.1.6, 2.6.1.67
   2-Oxoglutarate + L-Leucine <-> 4MOP + L-Glutamate  (cytosol)
   Genes: peg_840

3. L-Isoleucine:2-oxoglutarate aminotransferase, EC 2.6.1.42
   2-Oxoglutarate + L-Isoleucine <-> 3MOP + L-Glutamate  (cytosol)
   Genes: peg_840